# Biosynthesis of secondary metabolites - Pseudomonas aeruginosa LES431 (part 1 of 3)
KEGG pathway pael01110
Organism: Pseudomonas aeruginosa LES431 (Prokaryotes > Bacteria > other Gammaproteobacteria > Pseudomonas)
Projected from a reference pathway through KEGG orthologs, so not all of it need apply to this organism.
Class: Pathway map

Valine/isoleucine biosynthesis, pyruvate => valine / 2-oxobutanoate => isoleucine (module M00019, complete in this genome):
(1) Pyruvate <=> (S)-2-Acetolactate. (S)-2-Acetolactate + CO2 <=> 2 Pyruvate (R00226, EC 2.2.1.6). Catalysed by acetolactate synthase I/II/III large subunit: T223_03855, T223_16790, T223_20415, T223_25995; acetolactate synthase I/III small subunit: T223_25990.
(2) (S)-2-Acetolactate <=> 3-Hydroxy-3-methyl-2-oxobutanoic acid (R05071, EC 1.1.1.86). Catalysed by ketol-acid reductoisomerase: T223_25985.
(3) 3-Hydroxy-3-methyl-2-oxobutanoic acid <=> (R)-2,3-Dihydroxy-3-methylbutanoate. (R)-2,3-Dihydroxy-3-methylbutanoate + NADP+ <=> 3-Hydroxy-3-methyl-2-oxobutanoic acid + NADPH + H+ (R04440, EC 1.1.1.86). Catalysed by ketol-acid reductoisomerase: T223_25985.
Alternative to steps 2-3: (S)-2-Acetolactate => (R)-2,3-Dihydroxy-3-methylbutanoate. (R)-2,3-Dihydroxy-3-methylbutanoate + NADP+ <=> (S)-2-Acetolactate + NADPH + H+ (R04439, EC 1.1.1.86). Catalysed by ketol-acid reductoisomerase: T223_25985.
(4) (R)-2,3-Dihydroxy-3-methylbutanoate <=> 3-Methyl-2-oxobutanoic acid. (R)-2,3-Dihydroxy-3-methylbutanoate <=> 3-Methyl-2-oxobutanoic acid + H2O (R04441, EC 4.2.1.9). Catalysed by dihydroxy-acid dehydratase: T223_01780.
(5) 3-Methyl-2-oxobutanoic acid <=> L-Valine. L-Valine + 2-Oxoglutarate <=> 3-Methyl-2-oxobutanoic acid + L-Glutamate (R01214, EC 2.6.1.42). Catalysed by branched-chain amino acid aminotransferase: T223_27645.
(6) New starting compound: 2-Oxobutanoate <=> (S)-2-Aceto-2-hydroxybutanoate. Pyruvate + 2-Oxobutanoate <=> (S)-2-Aceto-2-hydroxybutanoate + CO2 (R08648, EC 2.2.1.6). Catalysed by acetolactate synthase I/II/III large subunit: T223_03855, T223_16790, T223_20415, T223_25995; acetolactate synthase I/III small subunit: T223_25990.
(7) (S)-2-Aceto-2-hydroxybutanoate <=> (R)-3-Hydroxy-3-methyl-2-oxopentanoate (R05069, EC 1.1.1.86). Catalysed by ketol-acid reductoisomerase: T223_25985.
(8) (R)-3-Hydroxy-3-methyl-2-oxopentanoate <=> (R)-2,3-Dihydroxy-3-methylpentanoate. (R)-2,3-Dihydroxy-3-methylpentanoate + NADP+ <=> (R)-3-Hydroxy-3-methyl-2-oxopentanoate + NADPH + H+ (R05068, EC 1.1.1.86). Catalysed by ketol-acid reductoisomerase: T223_25985.
(9) (R)-2,3-Dihydroxy-3-methylpentanoate <=> (S)-3-Methyl-2-oxopentanoic acid. (R)-2,3-Dihydroxy-3-methylpentanoate <=> (S)-3-Methyl-2-oxopentanoic acid + H2O (R05070, EC 4.2.1.9). Catalysed by dihydroxy-acid dehydratase: T223_01780.
(10) (S)-3-Methyl-2-oxopentanoic acid <=> L-Isoleucine. L-Isoleucine + 2-Oxoglutarate <=> (S)-3-Methyl-2-oxopentanoic acid + L-Glutamate (R02199, EC 2.6.1.42). Catalysed by branched-chain amino acid aminotransferase: T223_27645.

Histidine biosynthesis, PRPP => histidine (module M00026, complete in this genome):
(1) 5-Phospho-alpha-D-ribose 1-diphosphate <=> 1-(5-Phospho-D-ribosyl)-ATP. 1-(5-Phospho-D-ribosyl)-ATP + Diphosphate <=> ATP + 5-Phospho-alpha-D-ribose 1-diphosphate (R01071, EC 2.4.2.17). Catalysed by ATP phosphoribosyltransferase: hisG (T223_24660); ATP phosphoribosyltransferase regulatory subunit: hisZ (T223_27265).
(2) 1-(5-Phospho-D-ribosyl)-ATP <=> Phosphoribosyl-AMP. 1-(5-Phospho-D-ribosyl)-ATP + H2O <=> Phosphoribosyl-AMP + Diphosphate (R04035, EC 3.6.1.31). Catalysed by phosphoribosyl-ATP pyrophosphohydrolase: T223_27915.
(3) Phosphoribosyl-AMP <=> 5-(5-Phospho-D-ribosylaminoformimino)-1-(5-phosphoribosyl)-imidazole-4-carboxamide. Phosphoribosyl-AMP + H2O <=> 5-(5-Phospho-D-ribosylaminoformimino)-1-(5-phosphoribosyl)-imidazole-4-carboxamide (R04037, EC 3.5.4.19). Catalysed by phosphoribosyl-AMP cyclohydrolase: hisI (T223_27910).
(4) 5-(5-Phospho-D-ribosylaminoformimino)-1-(5-phosphoribosyl)-imidazole-4-carboxamide <=> N-(5'-Phospho-D-1'-ribulosylformimino)-5-amino-1-(5''-phospho-D-ribosyl)-4-imidazolecarboxamide (R04640, EC 5.3.1.16). Catalysed by phosphoribosylformimino-5-aminoimidazole carboxamide ribotide isomerase: T223_28280.
(5) N-(5'-Phospho-D-1'-ribulosylformimino)-5-amino-1-(5''-phospho-D-ribosyl)-4-imidazolecarboxamide <=> D-erythro-1-(Imidazol-4-yl)glycerol 3-phosphate. N-(5'-Phospho-D-1'-ribulosylformimino)-5-amino-1-(5''-phospho-D-ribosyl)-4-imidazolecarboxamide + L-Glutamine <=> D-erythro-1-(Imidazol-4-yl)glycerol 3-phosphate + 1-(5'-Phosphoribosyl)-5-amino-4-imidazolecarboxamide + L-Glutamate (R04558, EC 4.3.2.10). Catalysed by imidazole glycerol-phosphate synthase subunit HisF: T223_28275; imidazole glycerol-phosphate synthase subunit HisH: hisH (T223_28290).
(6) D-erythro-1-(Imidazol-4-yl)glycerol 3-phosphate <=> 3-(Imidazol-4-yl)-2-oxopropyl phosphate. D-erythro-1-(Imidazol-4-yl)glycerol 3-phosphate <=> 3-(Imidazol-4-yl)-2-oxopropyl phosphate + H2O (R03457, EC 4.2.1.19). Catalysed by imidazoleglycerol-phosphate dehydratase: hisB (T223_28295).
(7) 3-(Imidazol-4-yl)-2-oxopropyl phosphate <=> L-Histidinol phosphate. L-Histidinol phosphate + 2-Oxoglutarate <=> 3-(Imidazol-4-yl)-2-oxopropyl phosphate + L-Glutamate (R03243, EC 2.6.1.9). Catalysed by histidinol-phosphate aminotransferase: T223_09560, T223_14185, T223_24650.
(8) L-Histidinol phosphate <=> L-Histidinol. L-Histidinol phosphate + H2O <=> L-Histidinol + Orthophosphate (R03013, EC 3.1.3.15). Catalysed by histidinol-phosphatase: T223_01690, T223_21345.
(9) L-Histidinol <=> L-Histidinal. L-Histidinol + NAD+ <=> L-Histidinal + NADH + H+ (R03012, EC 1.1.1.23). Catalysed by histidinol dehydrogenase: T223_24655.
(10) L-Histidinal <=> L-Histidine. L-Histidinal + H2O + NAD+ <=> L-Histidine + NADH + H+ (R01163, EC 1.1.1.23). Catalysed by histidinol dehydrogenase: T223_24655.

Heme biosynthesis, plants and bacteria, glutamate => heme (module M00121, complete in this genome):
(1) L-Glutamate <=> L-Glutamyl-tRNA(Glu). tRNA(Glu) + L-Glutamate + ATP <=> L-Glutamyl-tRNA(Glu) + Diphosphate + AMP (R05578, EC 6.1.1.17). Catalysed by glutamyl-tRNA synthetase: T223_09690.
(2) L-Glutamyl-tRNA(Glu) <=> (S)-4-Amino-5-oxopentanoate. L-Glutamyl-tRNA(Glu) + NADPH + H+ <=> (S)-4-Amino-5-oxopentanoate + tRNA(Glu) + NADP+ (R04109, EC 1.2.1.70). Catalysed by glutamyl-tRNA reductase: T223_25805.
(3) (S)-4-Amino-5-oxopentanoate <=> 5-Aminolevulinate. 5-Aminolevulinate <=> (S)-4-Amino-5-oxopentanoate (R02272, EC 5.4.3.8). Catalysed by glutamate-1-semialdehyde 2,1-aminomutase: T223_04340, T223_04890, T223_30275.
(4) 5-Aminolevulinate <=> Porphobilinogen. 2 5-Aminolevulinate <=> Porphobilinogen + 2 H2O (R00036, EC 4.2.1.24). Catalysed by porphobilinogen synthase: T223_28820.
(5) Porphobilinogen <=> Hydroxymethylbilane. 4 Porphobilinogen + H2O <=> Hydroxymethylbilane + 4 Ammonia (R00084, EC 2.5.1.61). Catalysed by hydroxymethylbilane synthase: T223_28910.
(6) Hydroxymethylbilane <=> Uroporphyrinogen III. Hydroxymethylbilane <=> Uroporphyrinogen III + H2O (R03165, EC 4.2.1.75). Catalysed by uroporphyrinogen-III synthase: T223_28905.
(7) Uroporphyrinogen III <=> Coproporphyrinogen III. Uroporphyrinogen III <=> Coproporphyrinogen III + 4 CO2 (R03197, EC 4.1.1.37). Catalysed by uroporphyrinogen decarboxylase: hemE (T223_27750).
(8) Coproporphyrinogen III <=> Protoporphyrinogen IX. Coproporphyrinogen III + Oxygen <=> Protoporphyrinogen IX + 2 CO2 + 2 H2O (R03220, EC 1.3.3.3). Catalysed by coproporphyrinogen III oxidase: T223_00120. Alternatively: Coproporphyrinogen III + 2 S-Adenosyl-L-methionine <=> Protoporphyrinogen IX + 2 CO2 + 2 L-Methionine + 2 5'-Deoxyadenosine (R06895, EC 1.3.98.3). Catalysed by oxygen-independent coproporphyrinogen III oxidase: T223_19355.
(9) Protoporphyrinogen IX => Protoporphyrin. Protoporphyrinogen IX + 3 Acceptor <=> Protoporphyrin + 3 Reduced acceptor (R12605, EC 1.3.99.-). Catalysed by protoporphyrinogen IX oxidase: T223_03265.
(10) Protoporphyrin <=> Heme. Protoporphyrin + Fe2+ <=> Heme + 2 H+ (R00310, EC 4.98.1.1). Catalysed by protoporphyrin/coproporphyrin ferrochelatase: T223_25750.

Riboflavin biosynthesis, plants and bacteria, GTP => riboflavin/FMN/FAD (module M00125, complete in this genome):
(1) GTP <=> 2,5-Diamino-6-(5-phospho-D-ribosylamino)pyrimidin-4(3H)-one. GTP + 4 H2O <=> Formate + 2,5-Diamino-6-(5-phospho-D-ribosylamino)pyrimidin-4(3H)-one + 2 Orthophosphate (R00425, EC 3.5.4.25). Catalysed by GTP cyclohydrolase II: T223_04545; 3,4-dihydroxy 2-butanone 4-phosphate synthase / GTP cyclohydrolase II: T223_04510.
(2) 2,5-Diamino-6-(5-phospho-D-ribosylamino)pyrimidin-4(3H)-one <=> 5-Amino-6-(5'-phosphoribosylamino)uracil. 2,5-Diamino-6-(5-phospho-D-ribosylamino)pyrimidin-4(3H)-one + H2O <=> 5-Amino-6-(5'-phosphoribosylamino)uracil + Ammonia (R03459, EC 3.5.4.26). Catalysed by diaminohydroxyphosphoribosylaminopyrimidine deaminase / 5-amino-6-(5-phosphoribosylamino)uracil reductase: ribD (T223_04500).
(3) 5-Amino-6-(5'-phosphoribosylamino)uracil <=> 5-Amino-6-(5'-phospho-D-ribitylamino)uracil. 5-Amino-6-(5'-phospho-D-ribitylamino)uracil + NADP+ <=> 5-Amino-6-(5'-phosphoribosylamino)uracil + NADPH + H+ (R03458, EC 1.1.1.193). Catalysed by diaminohydroxyphosphoribosylaminopyrimidine deaminase / 5-amino-6-(5-phosphoribosylamino)uracil reductase: ribD.
(4) 5-Amino-6-(5'-phospho-D-ribitylamino)uracil <=> 5-Amino-6-(1-D-ribitylamino)uracil. 5-Amino-6-(5'-phospho-D-ribitylamino)uracil + H2O <=> 5-Amino-6-(1-D-ribitylamino)uracil + Orthophosphate (R07280, EC 3.1.3.104). Catalysed by FMN hydrolase / 5-amino-6-(5-phospho-D-ribitylamino)uracil phosphatase: T223_29020.
(5) New starting compound: D-Ribulose 5-phosphate <=> L-3,4-Dihydroxybutan-2-one 4-phosphate. D-Ribulose 5-phosphate <=> L-3,4-Dihydroxybutan-2-one 4-phosphate + Formate (R07281, EC 4.1.99.12). Catalysed by 3,4-dihydroxy 2-butanone 4-phosphate synthase / GTP cyclohydrolase II: T223_04510.
(6) 5-Amino-6-(1-D-ribitylamino)uracil + L-3,4-Dihydroxybutan-2-one 4-phosphate <=> 6,7-Dimethyl-8-(D-ribityl)lumazine. 5-Amino-6-(1-D-ribitylamino)uracil + L-3,4-Dihydroxybutan-2-one 4-phosphate <=> 6,7-Dimethyl-8-(D-ribityl)lumazine + 2 H2O + Orthophosphate (R04457, EC 2.5.1.78). Catalysed by 6,7-dimethyl-8-ribityllumazine synthase: ribH (T223_04515).
(7) 6,7-Dimethyl-8-(D-ribityl)lumazine <=> Riboflavin. 2 6,7-Dimethyl-8-(D-ribityl)lumazine <=> Riboflavin + 5-Amino-6-(1-D-ribitylamino)uracil (R00066, EC 2.5.1.9). Catalysed by riboflavin synthase: T223_04505.
(8) Riboflavin <=> FMN. ATP + Riboflavin <=> ADP + FMN (R00549, EC 2.7.1.26). Catalysed by riboflavin kinase / FMN adenylyltransferase: T223_25250.
(9) FMN <=> FAD. ATP + FMN <=> Diphosphate + FAD (R00161, EC 2.7.7.2). Catalysed by riboflavin kinase / FMN adenylyltransferase: T223_25250.

Ubiquinone biosynthesis, prokaryotes, chorismate (+ polyprenyl-PP) => ubiquinol (module M00117, complete in this genome):
(1) Chorismate <=> 4-Hydroxybenzoate. 4-Hydroxybenzoate + Pyruvate <=> Chorismate (R01302, EC 4.1.3.40). Catalysed by chorismate lyase: T223_29400.
(2) 4-Hydroxybenzoate + all-trans-Polyprenyl diphosphate <=> 4-Hydroxy-3-polyprenylbenzoate. all-trans-Polyprenyl diphosphate + 4-Hydroxybenzoate <=> 4-Hydroxy-3-polyprenylbenzoate + Diphosphate (R05000, EC 2.5.1.39). Catalysed by 4-hydroxybenzoate polyprenyltransferase: ubiA (T223_29405).
(3) 4-Hydroxy-3-polyprenylbenzoate <=> 2-Polyprenylphenol. 2-Polyprenylphenol + CO2 <=> 4-Hydroxy-3-polyprenylbenzoate (R04985, EC 4.1.1.98). Catalysed by 4-hydroxy-3-polyprenylbenzoate decarboxylase: T223_28790; flavin prenyltransferase: T223_04685.
(4) 2-Polyprenylphenol <=> 2-Polyprenyl-6-hydroxyphenol. 2-Polyprenylphenol + NADPH + H+ + Oxygen <=> 2-Polyprenyl-6-hydroxyphenol + NADP+ + H2O (R08768, EC 1.14.13.240). Catalysed by 2-polyprenylphenol 6-hydroxylase: T223_28705.
(5) 2-Polyprenyl-6-hydroxyphenol <=> 2-Polyprenyl-6-methoxyphenol. 2-Polyprenyl-6-hydroxyphenol + S-Adenosyl-L-methionine <=> 2-Polyprenyl-6-methoxyphenol + S-Adenosyl-L-homocysteine (R08769, EC 2.1.1.222). Catalysed by 2-polyprenyl-6-hydroxyphenyl methylase / 3-demethylubiquinone-9 3-methyltransferase: T223_09530.
(6) 2-Polyprenyl-6-methoxyphenol <=> 2-Methoxy-6-all-trans-polyprenyl-1,4-benzoquinol. 2-Polyprenyl-6-methoxyphenol + Oxygen <=> 2-Methoxy-6-all-trans-polyprenyl-1,4-benzoquinol + H2O (R12658, EC 1.14.13.-). Catalysed by 2-octaprenyl-6-methoxyphenol hydroxylase: T223_28715.
(7) 2-Methoxy-6-all-trans-polyprenyl-1,4-benzoquinol <=> 5-Methoxy-2-methyl-3-(all-trans-polyprenyl)benzene-1,4-diol. S-Adenosyl-L-methionine + 2-Methoxy-6-all-trans-polyprenyl-1,4-benzoquinol <=> S-Adenosyl-L-homocysteine + 5-Methoxy-2-methyl-3-(all-trans-polyprenyl)benzene-1,4-diol (R09737, EC 2.1.1.201). Catalysed by demethylmenaquinone methyltransferase / 2-methoxy-6-polyprenyl-1,4-benzoquinol methylase: ubiE (T223_27895).
(8) 5-Methoxy-2-methyl-3-(all-trans-polyprenyl)benzene-1,4-diol <=> 3-Demethylubiquinol. 5-Methoxy-2-methyl-3-(all-trans-polyprenyl)benzene-1,4-diol + Reduced acceptor + Oxygen <=> 3-Demethylubiquinol + Acceptor + H2O (R12067, EC 1.14.99.60). Catalysed by 3-demethoxyubiquinol 3-hydroxylase: T223_03235.
(9) 3-Demethylubiquinol <=> Ubiquinol. S-Adenosyl-L-methionine + 3-Demethylubiquinol <=> S-Adenosyl-L-homocysteine + Ubiquinol (R12657, EC 2.1.1.64). Catalysed by 2-polyprenyl-6-hydroxyphenyl methylase / 3-demethylubiquinone-9 3-methyltransferase: T223_09530.

Siroheme biosynthesis, glutamyl-tRNA => siroheme (module M00846, complete in this genome):
(1) L-Glutamyl-tRNA(Glu) <=> (S)-4-Amino-5-oxopentanoate. Reaction R04109 (T223_25805), as in step 2 of module M00121.
(2) (S)-4-Amino-5-oxopentanoate <=> 5-Aminolevulinate. Reaction R02272 (T223_04340, T223_04890, T223_30275), as in step 3 of module M00121.
(3) 5-Aminolevulinate <=> Porphobilinogen. Reaction R00036 (T223_28820), as in step 4 of module M00121.
(4) Porphobilinogen <=> Hydroxymethylbilane. Reaction R00084 (T223_28910), as in step 5 of module M00121.
(5) Hydroxymethylbilane <=> Uroporphyrinogen III. Reaction R03165 (T223_28905), as in step 6 of module M00121.
(6) Uroporphyrinogen III <=> Precorrin 2. 2 S-Adenosyl-L-methionine + Uroporphyrinogen III <=> 2 S-Adenosyl-L-homocysteine + Precorrin 2 (R03194, EC 2.1.1.107). Catalysed by uroporphyrin-III C-methyltransferase / precorrin-2 dehydrogenase / sirohydrochlorin ferrochelatase: T223_12700; uroporphyrin-III C-methyltransferase: T223_02575, T223_18160; uroporphyrin-III C-methyltransferase: T223_28900.
(7) Precorrin 2 <=> Sirohydrochlorin. Precorrin 2 + NAD+ <=> Sirohydrochlorin + NADH + H+ (R03947, EC 1.3.1.76). Catalysed by uroporphyrin-III C-methyltransferase / precorrin-2 dehydrogenase / sirohydrochlorin ferrochelatase: T223_12700.
(8) Sirohydrochlorin <=> Siroheme. Siroheme + 2 H+ <=> Fe2+ + Sirohydrochlorin (R02864, EC 4.99.1.4). Catalysed by uroporphyrin-III C-methyltransferase / precorrin-2 dehydrogenase / sirohydrochlorin ferrochelatase: T223_12700.

Pyocyanine biosynthesis, chorismate => pyocyanine (module M00835, complete in this genome):
(1) Chorismate <=> 2-Amino-2-deoxyisochorismate. 2-Amino-2-deoxyisochorismate + L-Glutamate <=> Chorismate + L-Glutamine (R08956, EC 2.6.1.86). Catalysed by 2-amino-4-deoxychorismate synthase: T223_17485.
(2) 2-Amino-2-deoxyisochorismate <=> (5S,6S)-6-Amino-5-hydroxycyclohexa-1,3-diene-1-carboxylate. 2-Amino-2-deoxyisochorismate + H2O <=> (5S,6S)-6-Amino-5-hydroxycyclohexa-1,3-diene-1-carboxylate + Pyruvate (R11463, EC 3.3.2.15). Catalysed by trans-2,3-dihydro-3-hydroxyanthranilic acid synthase: T223_03690, T223_17490.
(3) (5S,6S)-6-Amino-5-hydroxycyclohexa-1,3-diene-1-carboxylate <=> (1R,6S)-6-Amino-5-oxocyclohex-2-ene-1-carboxylate (R09707, EC 5.3.3.17). Catalysed by trans-2,3-dihydro-3-hydroxyanthranilate isomerase: T223_17480.
(4) (1R,6S)-6-Amino-5-oxocyclohex-2-ene-1-carboxylate <=> (1R,5aS,6R)-4a-Hydroxy-1,4,4a,5,5a,6,9,10a-octahydrophenazine-1,6-dicarboxylate. 2 (1R,6S)-6-Amino-5-oxocyclohex-2-ene-1-carboxylate <=> (1R,5aS,6R)-4a-Hydroxy-1,4,4a,5,5a,6,9,10a-octahydrophenazine-1,6-dicarboxylate + H2O (R11568). Catalysed by phenazine biosynthesis protein: T223_03705, T223_17500, T223_17505.
(5) (1R,5aS,6R)-4a-Hydroxy-1,4,4a,5,5a,6,9,10a-octahydrophenazine-1,6-dicarboxylate <=> (1R,6R)-1,4,5,5a,6,9-Hexahydrophenazine-1,6-dicarboxylate. (1R,5aS,6R)-4a-Hydroxy-1,4,4a,5,5a,6,9,10a-octahydrophenazine-1,6-dicarboxylate <=> (1R,6R)-1,4,5,5a,6,9-Hexahydrophenazine-1,6-dicarboxylate + H2O (R11569). Catalysed by phenazine biosynthesis protein: T223_03705, T223_17500, T223_17505.
(6) (1R,6R)-1,4,5,5a,6,9-Hexahydrophenazine-1,6-dicarboxylate => (1R,10aS)-1,4,10,10a-Tetrahydrophenazine-1-carboxylate. (1R,6R)-1,4,5,5a,6,9-Hexahydrophenazine-1,6-dicarboxylate + Oxygen <=> (1R,10aS)-1,4,10,10a-Tetrahydrophenazine-1-carboxylate + Hydrogen peroxide + CO2 (R11570). Non-enzymatic.
(7) (1R,10aS)-1,4,10,10a-Tetrahydrophenazine-1-carboxylate <=> (10aS)-10,10a-Dihydrophenazine-1-carboxylate. (1R,10aS)-1,4,10,10a-Tetrahydrophenazine-1-carboxylate + Oxygen <=> (10aS)-10,10a-Dihydrophenazine-1-carboxylate + Hydrogen peroxide (R11491, EC 1.10.3.16). Catalysed by dihydrophenazinedicarboxylate synthase: T223_03675, T223_17475.
(8) (10aS)-10,10a-Dihydrophenazine-1-carboxylate <=> 5,10-Dihydrophenazine-1-carboxylate (R11576). Non-enzymatic.
(9) 5,10-Dihydrophenazine-1-carboxylate => Phenazine-1-carboxylate. 5,10-Dihydrophenazine-1-carboxylate + Oxygen <=> Phenazine-1-carboxylate + Hydrogen peroxide (R11577). Non-enzymatic.
(10) Phenazine-1-carboxylate <=> 5-Methylphenazine-1-carboxylate. S-Adenosyl-L-methionine + Phenazine-1-carboxylate + H+ <=> S-Adenosyl-L-homocysteine + 5-Methylphenazine-1-carboxylate (R11533, EC 2.1.1.327). Catalysed by phenazine-1-carboxylate N-methyltransferase: T223_03710.
(11) 5-Methylphenazine-1-carboxylate <=> Pyocyanine. 5-Methylphenazine-1-carboxylate + NADH + Oxygen <=> Pyocyanine + NAD+ + CO2 + H2O (R11346, EC 1.14.13.218). Catalysed by 5-methylphenazine-1-carboxylate 1-monooxygenase: T223_03665.

Ubiquinone biosynthesis, O2-independent, prokaryotes, chorismate (+ polyprenyl-PP) => ubiquinol (module M00989, complete in this genome):
(1) Chorismate <=> 4-Hydroxybenzoate. Reaction R01302 (T223_29400), as in step 1 of module M00117.
(2) 4-Hydroxybenzoate + all-trans-Polyprenyl diphosphate <=> 4-Hydroxy-3-polyprenylbenzoate. Reaction R05000 (ubiA), as in step 2 of module M00117.
(3) 4-Hydroxy-3-polyprenylbenzoate <=> 2-Polyprenylphenol. Reaction R04985 (T223_28790, T223_04685), as in step 3 of module M00117.
(4) 2-Polyprenylphenol <=> 2-Polyprenyl-6-hydroxyphenol. 2-Polyprenylphenol + Prephenate + Acceptor <=> 2-Polyprenyl-6-hydroxyphenol + Phenylpyruvate + CO2 + Reduced acceptor (R13439, EC 1.97.1.15). Catalysed by 2-(all-trans-polyprenyl)phenol 6-hydroxylase (prephenate) UbiU: T223_05215; 2-(all-trans-polyprenyl)phenol 6-hydroxylase (prephenate) UbiV: T223_05220.
(5) 2-Polyprenyl-6-hydroxyphenol <=> 2-Polyprenyl-6-methoxyphenol. Reaction R08769 (T223_09530), as in step 5 of module M00117.
(6) 2-Polyprenyl-6-methoxyphenol <=> 2-Methoxy-6-all-trans-polyprenyl-1,4-benzoquinol. 2-Polyprenyl-6-methoxyphenol + Prephenate + Acceptor <=> 2-Methoxy-6-all-trans-polyprenyl-1,4-benzoquinol + Phenylpyruvate + CO2 + Reduced acceptor (R13440, EC 1.97.1.15). Catalysed by 2-(all-trans-polyprenyl)phenol 6-hydroxylase (prephenate) UbiU: T223_05215; 2-(all-trans-polyprenyl)phenol 6-hydroxylase (prephenate) UbiV: T223_05220.
(7) 2-Methoxy-6-all-trans-polyprenyl-1,4-benzoquinol <=> 5-Methoxy-2-methyl-3-(all-trans-polyprenyl)benzene-1,4-diol. Reaction R09737 (ubiE), as in step 7 of module M00117.
(8) 5-Methoxy-2-methyl-3-(all-trans-polyprenyl)benzene-1,4-diol <=> 3-Demethylubiquinol. 5-Methoxy-2-methyl-3-(all-trans-polyprenyl)benzene-1,4-diol + Prephenate + Acceptor <=> 3-Demethylubiquinol + Phenylpyruvate + CO2 + Reduced acceptor (R13441, EC 1.97.1.15). Catalysed by 2-(all-trans-polyprenyl)phenol 6-hydroxylase (prephenate) UbiU: T223_05215; 2-(all-trans-polyprenyl)phenol 6-hydroxylase (prephenate) UbiV: T223_05220.
(9) 3-Demethylubiquinol <=> Ubiquinol. Reaction R12657 (T223_09530), as in step 9 of module M00117.

PQS (Pseudomonas quinolone signal) biosynthesis, anthranilate (+ octanoyl-CoA) => HHQ => PQS (module M01065, complete in this genome):
(1) Anthranilate <=> Anthraniloyl-CoA. ATP + Anthranilate + CoA <=> AMP + Diphosphate + Anthraniloyl-CoA (R00982, EC 6.2.1.32). Catalysed by anthranilate-CoA ligase: T223_22115.
(2) Anthraniloyl-CoA <=> S-Anthraniloyl-L-cysteinyl-protein. Anthraniloyl-CoA + L-Cysteinyl-protein <=> S-Anthraniloyl-L-cysteinyl-protein + CoA (R11586, EC 2.3.1.262). Catalysed by anthraniloyl-CoA anthraniloyltransferase: T223_22100.
(3) S-Anthraniloyl-L-cysteinyl-protein <=> (2-Aminobenzoyl)acetyl-CoA. S-Anthraniloyl-L-cysteinyl-protein + Malonyl-CoA <=> (2-Aminobenzoyl)acetyl-CoA + CO2 + S-Anthraniloyl-L-cysteinyl-protein (R11587, EC 2.3.1.262). Catalysed by anthraniloyl-CoA anthraniloyltransferase: T223_22100.
(4) (2-Aminobenzoyl)acetyl-CoA <=> (2-Aminobenzoyl)acetate. (2-Aminobenzoyl)acetyl-CoA + H2O <=> (2-Aminobenzoyl)acetate + CoA (R11542, EC 3.1.2.32). Catalysed by 2-aminobenzoylacetyl-CoA thioesterase: T223_22095.
(5) New starting compound: Octanoyl-CoA <=> S-Octanoyl-L-cysteinyl-protein. Octanoyl-CoA + L-Cysteinyl-protein <=> S-Octanoyl-L-cysteinyl-protein + CoA (R10590, EC 2.3.1.230). Catalysed by 2-heptyl-4(1H)-quinolone synthase subunit PqsB: T223_22110; 2-heptyl-4(1H)-quinolone synthase subunit PqsC: T223_22105.
(6) S-Octanoyl-L-cysteinyl-protein + (2-Aminobenzoyl)acetate <=> 1-(2-Aminophenyl)decane-1,3-dione. S-Octanoyl-L-cysteinyl-protein + (2-Aminobenzoyl)acetate <=> 1-(2-Aminophenyl)decane-1,3-dione + CO2 + L-Cysteinyl-protein (R11589, EC 2.3.1.230). Catalysed by 2-heptyl-4(1H)-quinolone synthase subunit PqsB: T223_22110; 2-heptyl-4(1H)-quinolone synthase subunit PqsC: T223_22105.
(7) 1-(2-Aminophenyl)decane-1,3-dione <=> 2-Heptyl-4(1H)-quinolone. 1-(2-Aminophenyl)decane-1,3-dione <=> 2-Heptyl-4(1H)-quinolone + H2O (R11590, EC 2.3.1.230). Catalysed by 2-heptyl-4(1H)-quinolone synthase subunit PqsB: T223_22110; 2-heptyl-4(1H)-quinolone synthase subunit PqsC: T223_22105.
(8) 2-Heptyl-4(1H)-quinolone <=> 2-Heptyl-3-hydroxy-quinolone. 2-Heptyl-4(1H)-quinolone + NADH + H+ + Oxygen <=> 2-Heptyl-3-hydroxy-quinolone + NAD+ + H2O (R10467, EC 1.14.13.182). Catalysed by 2-heptyl-3-hydroxy-4(1H)-quinolone synthase: T223_13295.

Shikimate pathway, phosphoenolpyruvate + erythrose-4P => chorismate (module M00022, complete in this genome):
(1) Phosphoenolpyruvate + D-Erythrose 4-phosphate <=> 2-Dehydro-3-deoxy-D-arabino-heptonate 7-phosphate. Phosphoenolpyruvate + D-Erythrose 4-phosphate + H2O <=> 2-Dehydro-3-deoxy-D-arabino-heptonate 7-phosphate + Orthophosphate (R01826, EC 2.5.1.54). Catalysed by 3-deoxy-7-phosphoheptulonate synthase: T223_03695, T223_10700, T223_11210, T223_17495, T223_18305.
(2) 2-Dehydro-3-deoxy-D-arabino-heptonate 7-phosphate <=> 3-Dehydroquinate. 2-Dehydro-3-deoxy-D-arabino-heptonate 7-phosphate <=> 3-Dehydroquinate + Orthophosphate (R03083, EC 4.2.3.4). Catalysed by 3-dehydroquinate synthase: T223_27770.
(3) 3-Dehydroquinate <=> 3-Dehydroshikimate. 3-Dehydroquinate <=> 3-Dehydroshikimate + H2O (R03084, EC 4.2.1.10). Catalysed by 3-dehydroquinate dehydratase II: T223_01215, T223_26785.
(4) 3-Dehydroshikimate <=> Shikimate. Shikimate + NADP+ <=> 3-Dehydroshikimate + NADPH + H+ (R02413, EC 1.1.1.25). Catalysed by shikimate dehydrogenase: aroE (T223_00125).
(5) Shikimate <=> Shikimate 3-phosphate. ATP + Shikimate <=> ADP + Shikimate 3-phosphate (R02412, EC 2.7.1.71). Catalysed by shikimate kinase: aroK (T223_27775).
(6) Shikimate 3-phosphate <=> 5-O-(1-Carboxyvinyl)-3-phosphoshikimate. Phosphoenolpyruvate + Shikimate 3-phosphate <=> Orthophosphate + 5-O-(1-Carboxyvinyl)-3-phosphoshikimate (R03460, EC 2.5.1.19). Catalysed by cyclohexadieny/prephenate dehydrogenase / 3-phosphoshikimate 1-carboxyvinyltransferase: T223_09565.
(7) 5-O-(1-Carboxyvinyl)-3-phosphoshikimate <=> Chorismate. 5-O-(1-Carboxyvinyl)-3-phosphoshikimate <=> Chorismate + Orthophosphate (R01714, EC 4.2.3.5). Catalysed by chorismate synthase: T223_18660.

Tryptophan biosynthesis, chorismate => tryptophan (module M00023, complete in this genome):
(1) Chorismate <=> Anthranilate. Chorismate + Ammonia <=> Anthranilate + Pyruvate + H2O (R00985, EC 4.1.3.27). Catalysed by anthranilate synthase component I: T223_03085, T223_22090; anthranilate synthase component II: T223_03205, T223_22085. Alternatively: Chorismate + L-Glutamine <=> Anthranilate + Pyruvate + L-Glutamate (R00986, EC 4.1.3.27). Catalysed by anthranilate synthase component I: T223_03085, T223_22090; anthranilate synthase component II: T223_03205, T223_22085.
(2) Anthranilate <=> N-(5-Phospho-D-ribosyl)anthranilate. N-(5-Phospho-D-ribosyl)anthranilate + Diphosphate <=> Anthranilate + 5-Phospho-alpha-D-ribose 1-diphosphate (R01073, EC 2.4.2.18). Catalysed by anthranilate phosphoribosyltransferase: trpD (T223_03210).
(3) N-(5-Phospho-D-ribosyl)anthranilate <=> 1-(2-Carboxyphenylamino)-1-deoxy-D-ribulose 5-phosphate (R03509, EC 5.3.1.24). Catalysed by phosphoribosylanthranilate isomerase: T223_09815.
(4) 1-(2-Carboxyphenylamino)-1-deoxy-D-ribulose 5-phosphate <=> Indoleglycerol phosphate. 1-(2-Carboxyphenylamino)-1-deoxy-D-ribulose 5-phosphate <=> Indoleglycerol phosphate + CO2 + H2O (R03508, EC 4.1.1.48). Catalysed by indole-3-glycerol phosphate synthase: trpC (T223_03215).
(5) Indoleglycerol phosphate <=> L-Tryptophan. L-Serine + Indoleglycerol phosphate <=> L-Tryptophan + D-Glyceraldehyde 3-phosphate + H2O (R02722, EC 4.2.1.20). Catalysed by tryptophan synthase alpha chain: trpA (T223_00180); tryptophan synthase beta chain: T223_00185.

Threonine biosynthesis, aspartate => homoserine => threonine (module M00018, complete in this genome):
(1) L-Aspartate <=> 4-Phospho-L-aspartate. ATP + L-Aspartate <=> ADP + 4-Phospho-L-aspartate (R00480, EC 2.7.2.4). Catalysed by aspartate kinase: T223_22555.
(2) 4-Phospho-L-aspartate <=> L-Aspartate 4-semialdehyde. L-Aspartate 4-semialdehyde + Orthophosphate + NADP+ <=> 4-Phospho-L-aspartate + NADPH + H+ (R02291, EC 1.2.1.11). Catalysed by aspartate-semialdehyde dehydrogenase: T223_09795.
(3) L-Aspartate 4-semialdehyde <=> L-Homoserine. L-Homoserine + NAD+ <=> L-Aspartate 4-semialdehyde + NADH + H+ (R01773, EC 1.1.1.3). Catalysed by homoserine dehydrogenase: T223_06130. Alternatively: L-Homoserine + NADP+ <=> L-Aspartate 4-semialdehyde + NADPH + H+ (R01775, EC 1.1.1.3). Catalysed by homoserine dehydrogenase: T223_06130.
(4) L-Homoserine <=> O-Phospho-L-homoserine. ATP + L-Homoserine <=> ADP + O-Phospho-L-homoserine (R01771, EC 2.7.1.39). Catalysed by phosphoserine / homoserine phosphotransferase: thrH (T223_18265); homoserine kinase type II: T223_30130.
(5) O-Phospho-L-homoserine <=> L-Threonine. O-Phospho-L-homoserine + H2O <=> L-Threonine + Orthophosphate (R01466, EC 4.2.3.1). Catalysed by threonine synthase: T223_06135.

Pantothenate biosynthesis, valine/L-aspartate => pantothenate (module M00119, complete in this genome):
(1) L-Valine <=> 3-Methyl-2-oxobutanoic acid. Reaction R01214 (T223_27645), as in step 5 of module M00019.
(2) 3-Methyl-2-oxobutanoic acid <=> 2-Dehydropantoate. 5,10-Methylenetetrahydrofolate + 3-Methyl-2-oxobutanoic acid + H2O <=> Tetrahydrofolate + 2-Dehydropantoate (R01226, EC 2.1.2.11). Catalysed by 3-methyl-2-oxobutanoate hydroxymethyltransferase: T223_19085, T223_26170.
(3) 2-Dehydropantoate <=> (R)-Pantoate. (R)-Pantoate + NADP+ <=> 2-Dehydropantoate + NADPH + H+ (R02472, EC 1.1.1.169). Catalysed by 2-dehydropantoate 2-reductase: T223_18290, T223_24395.
(4) New starting compound: L-Aspartate <=> beta-Alanine. L-Aspartate <=> beta-Alanine + CO2 (R00489, EC 4.1.1.11). Catalysed by aspartate 1-decarboxylase: T223_26180.
(5) (R)-Pantoate + beta-Alanine <=> Pantothenate. ATP + (R)-Pantoate + beta-Alanine <=> AMP + Diphosphate + Pantothenate (R02473, EC 6.3.2.1). Catalysed by pantoate--beta-alanine ligase: panC (T223_26175).

Leucine biosynthesis, 2-oxoisovalerate => 2-oxoisocaproate (module M00432, complete in this genome):
(1) 3-Methyl-2-oxobutanoic acid + Acetyl-CoA <=> alpha-Isopropylmalate. alpha-Isopropylmalate + CoA <=> Acetyl-CoA + 3-Methyl-2-oxobutanoic acid + H2O (R01213, EC 2.3.3.13). Catalysed by 2-isopropylmalate synthase: T223_05815.
(2) alpha-Isopropylmalate <=> (2R,3S)-3-Isopropylmalate. alpha-Isopropylmalate <=> 2-Isopropylmaleate + H2O (R03968, EC 4.2.1.33). Catalysed by 3-isopropylmalate/(R)-2-methylmalate dehydratase large subunit: T223_09775; 3-isopropylmalate/(R)-2-methylmalate dehydratase small subunit: T223_09780. Then: (2R,3S)-3-Isopropylmalate <=> 2-Isopropylmaleate + H2O (R04001, EC 4.2.1.33). Catalysed by 3-isopropylmalate/(R)-2-methylmalate dehydratase large subunit: T223_09775; 3-isopropylmalate/(R)-2-methylmalate dehydratase small subunit: T223_09780.
(3) (2R,3S)-3-Isopropylmalate => 4-Methyl-2-oxopentanoate. (2R,3S)-3-Isopropylmalate + NAD+ <=> (2S)-2-Isopropyl-3-oxosuccinate + NADH + H+ (R04426, EC 1.1.1.85). Catalysed by 3-isopropylmalate dehydrogenase: T223_09790. Then: 4-Methyl-2-oxopentanoate + CO2 <=> (2S)-2-Isopropyl-3-oxosuccinate (R01652). Non-enzymatic.

dTDP-L-Rha biosynthesis, Glc-1P => dTDP-L-Rha (module M00793, complete in this genome):
(1) D-Glucose 1-phosphate <=> dTDP-glucose. dTTP + D-Glucose 1-phosphate <=> Diphosphate + dTDP-glucose (R02328, EC 2.7.7.24). Catalysed by glucose-1-phosphate thymidylyltransferase: T223_28410.
(2) dTDP-glucose <=> dTDP-4-oxo-6-deoxy-D-glucose. dTDP-glucose <=> dTDP-4-oxo-6-deoxy-D-glucose + H2O (R06513, EC 4.2.1.46). Catalysed by dTDP-glucose 4,6-dehydratase: T223_28400.
(3) dTDP-4-oxo-6-deoxy-D-glucose <=> dTDP-4-dehydro-beta-L-rhamnose (R06514, EC 5.1.3.13). Catalysed by dTDP-4-dehydrorhamnose 3,5-epimerase: T223_28415.
(4) dTDP-4-dehydro-beta-L-rhamnose <=> dTDP-L-rhamnose. dTDP-L-rhamnose + NADP+ <=> dTDP-4-dehydro-beta-L-rhamnose + NADPH + H+ (R02777, EC 1.1.1.133). Catalysed by dTDP-4-dehydrorhamnose reductase: T223_04435, T223_28405.

Phenylalanine biosynthesis, chorismate => phenylpyruvate => phenylalanine (module M00024, complete in this genome):
(1) Chorismate <=> Prephenate (R01715, EC 5.4.99.5). Catalysed by chorismate mutase: T223_28520; chorismate mutase / prephenate dehydratase: T223_09555.
(2) Prephenate <=> Phenylpyruvate. Prephenate <=> Phenylpyruvate + H2O + CO2 (R01373, EC 4.2.1.51, 4.2.1.91). Catalysed by cyclohexadienyl dehydratase: T223_07655; chorismate mutase / prephenate dehydratase: T223_09555.
(3) Phenylpyruvate <=> L-Phenylalanine. L-Phenylalanine + 2-Oxoglutarate <=> Phenylpyruvate + L-Glutamate (R00694, EC 2.6.1.1, 2.6.1.57, 2.6.1.9). Catalysed by aspartate aminotransferase: T223_22725; histidinol-phosphate aminotransferase: T223_09560, T223_14185, T223_24650; aromatic-amino-acid transaminase: T223_09665.

Tyrosine biosynthesis, chorismate => arogenate => tyrosine (module M00040, complete in this genome):
(1) Chorismate <=> Prephenate. Reaction R01715 (T223_28520, T223_09555), as in step 1 of module M00024.
(2) Prephenate <=> L-Arogenate. Oxaloacetate + L-Arogenate <=> L-Aspartate + Prephenate (R01731, EC 2.6.1.57). Catalysed by aromatic-amino-acid transaminase: T223_09665.
(3) L-Arogenate <=> L-Tyrosine. L-Arogenate + NAD+ <=> L-Tyrosine + CO2 + NADH + H+ (R00732, EC 1.3.1.43). Catalysed by cyclohexadieny/prephenate dehydrogenase / 3-phosphoshikimate 1-carboxyvinyltransferase: T223_09565.

Cysteine biosynthesis, serine => cysteine (module M00021, complete in this genome):
(1) L-Serine <=> O-Acetyl-L-serine. L-Serine + Acetyl-CoA <=> O-Acetyl-L-serine + CoA (R00586, EC 2.3.1.30). Catalysed by serine O-acetyltransferase: T223_05695.
(2) O-Acetyl-L-serine + Hydrogen sulfide <=> L-Cysteine. O-Acetyl-L-serine + Hydrogen sulfide <=> L-Cysteine + Acetate (R00897, EC 2.5.1.47). Catalysed by cysteine synthase: T223_12195.
